Iron uptake and metabolism in an organism or community that the file does not name
Subsystem of SRR9220114.asm1 (Gibbons-Lab/2021_microbiome_course_data), a genome-scale metabolic model of an organism or community that the file does not name. It holds 7 reactions and 9 genes.
The model file names no subsystems; reactions are grouped by the subsystem or pathway that their identifiers have in BiGG, VMH, KEGG or MetaCyc, so a group may be only a fragment of its pathway.

- ATP [cytosol] + Fe(III)dicitrate [periplasm] + H2O [cytosol] => ADP [cytosol] + Fe(III)dicitrate [cytosol] + H+ [cytosol] + Phosphate [cytosol]. Iron transport from ferric dicitrate via ABC system  periplasm, encoded by k141_37_18 or (k141_22_33 and k141_22_34).
- 2 Citrate + Iron (Fe3+) <=> Fe(III)dicitrate in the cytosol. Ferric dicitrate chelation, spontaneous (no gene).
- 2 Fe(III)dicitrate + Reduced FMN => 4 Citrate + 2 Fe2+ + FMN C17H19N4O9P + 2 H+ in the cytosol. Ferric dicitrate reductase  fmn, encoded by k141_4_26.
- Ferrypyoverdine P putida KT2440 specific [extracellular space] + H+ [periplasm] => Ferrypyoverdine P putida KT2440 specific [periplasm] + H+ [cytosol]. Ferrypioverdine  Pputida specific  Ton dependent transport, encoded by k141_138_18 and k141_138_19 and k141_284_42.
- 2 Ferrypyoverdine P putida KT2440 specific + Reduced pyrroloquinoline-quinone <=> 2 Fe2+ + 2 H+ + Pyrroloquinoline-quinone + 2 Pyoverdine P putida specific in the periplasm. Ferrypyoverdine  dissociation reduction  Pputida specific, no gene assigned.
- ATP [cytosol] + H2O [cytosol] + Pyoverdine P putida specific [periplasm] => ADP [cytosol] + H+ [cytosol] + Phosphate [cytosol] + Pyoverdine P putida specific [extracellular space]. Pyoverdine export system, encoded by k141_296_22 and k141_314_37.
- Iron (Fe3+) + Pyoverdine P putida specific <=> Ferrypyoverdine P putida KT2440 specific in the extracellular space. Ferripyoverdine complex formation  P putida KT2440 specific, spontaneous (no gene).

Genes: k141_37_18, k141_22_33, k141_22_34, k141_4_26, k141_138_18, k141_138_19, k141_284_42, k141_296_22, k141_314_37